457389.0 (lanl/friendlyNets): Citrate cycle (TCA cycle)
Organism: Bacteroides sp. 3_1_13
10 reactions and 16 genes.
The model file names no subsystems; reactions are grouped by the subsystem or pathway that their identifiers have in BiGG, VMH, KEGG or MetaCyc, so a group may be only a fragment of its pathway.

- ATP + Pyruvate + H2CO3 -> ADP + Phosphate + Oxaloacetate + H+ in the cytosol. Pyruvate:carbon-dioxide ligase (ADP-forming) (EC 6.4.1.1), encoded by WP_032811991.1.
- L-Malate + NAD <-> NADH + Oxaloacetate + H+ in the cytosol. (S)-malate:NAD+ oxidoreductase (EC 1.1.1.299, 1.1.1.37), encoded by WP_008644979.1 or WP_004297234.1.
- H2O + Acetyl-CoA + Oxaloacetate -> CoA + H+ + Citrate in the cytosol. acetyl-CoA:oxaloacetate C-acetyltransferase (thioester-hydrolysing) (EC 2.3.3.1, 2.3.3.16, 2.3.3.3), encoded by WP_004299485.1.
- Citrate <-> H2O + cis-Aconitate in the cytosol. citrate hydro-lyase (cis-aconitate-forming) (EC 4.2.1.3, 4.2.1.4), encoded by WP_008024798.1.
- Isocitrate <-> cis-Aconitate + H2O in the cytosol. isocitrate hydro-lyase (cis-aconitate-forming) (EC 4.2.1.3), encoded by WP_008024798.1.
- ATP + CoA + Succinate -> Succinyl-CoA + ADP + Phosphate in the cytosol. Succinate:CoA ligase (ADP-forming) (EC 6.2.1.5), encoded by (WP_165450474.1 or WP_049702736.1) and WP_022200160.1.
- L-Malate <-> H2O + Fumarate in the cytosol. (S)-malate hydro-lyase (fumarate-forming) (EC 4.2.1.2), encoded by WP_004306525.1.
- Isocitrate + NADP <-> NADPH + H+ + Oxalosuccinate in the cytosol. Isocitrate:NADP+ oxidoreductase (decarboxylating) (EC 1.1.1.42), encoded by WP_008650282.1.
- Oxalosuccinate + H+ -> 2-Oxoglutarate + CO2 in the cytosol. oxalosuccinate carboxy-lyase (2-oxoglutarate-forming) (EC 1.1.1.42, 4.1.1.-), encoded by WP_008650282.1.
- CoA + 2-Oxoglutarate + 2 Oxidizedferredoxin -> CO2 + H+ + Succinyl-CoA + 2 Reducedferredoxin in the cytosol. 2-oxoglutarate:ferredoxin oxidoreductase (decarboxylating) (EC 1.2.7.3), encoded by WP_004297419.1 or WP_049701328.1 or WP_049703043.1 or WP_004297418.1 or WP_049701327.1 or WP_049701327.1 or WP_004297415.1.